Alcanivorax-pacificus (paromita98/RECONSTRUCTION-OF-GENOME-SCALE-METABOLIC-MODEL): glutaminyl-tRNAgln biosynthesis via transamidation
Organism: Isoalcanivorax pacificus
3 reactions and 1 gene.

reaction | equation | compartment | EC | gene rule | PMID
L-Glutamine amidohydrolase | H2O + L-Glutamine → NH3 + L-Glutamate | cytosol | 3.5.1.38, 3.5.1.2 | - | -
L-Glutamate:tRNA(Glu) ligase (AMP-forming) | ATP + L-Glutamate + tRNA-Glu → PPi + H+ + AMP + L-Glutamyl-tRNA-Glu | cytosol | 6.1.1.17 | NZ_CP004387_1_1770177_1771316 | -
D-Glutamine amidohydrolase | H2O + D-Glutamine → NH3 + D-Glutamate | cytosol | 3.5.1.38, 3.5.1.2 | - | -